Sulfur metabolism in Homo sapiens
Subsystem of model_modified (SysBioChalmers/EnzymeConstrained_humanModels), a genome-scale metabolic model of Homo sapiens. It holds 4 reactions and 4 genes.

1. HMR_3861, EC 2.6.1.1
   3-sulfinoalanine + AKG + H+ → 3-sulfinylpyruvic acid + glutamate  (cytosol)
   Genes: GOT1

2. Histamine N-Methyltransferase, EC 2.1.1.8
   SAM + THF → 5-methyl-THF + SAH  (cytosol)
   Genes: HNMT

3. HMR_4084, EC 3.1.3.7
   H2O + PAP → AMP + Pi  (cytosol)
   Genes: BPNT2 or BPNT1
   Evidence: PMID 10224133

4. HMR_4187, EC 3.1.3.7
   H2O + PAPS → adenylyl sulfate + Pi  (cytosol)
   Genes: BPNT2 or BPNT1
   Evidence: PMID 10224133